# Cardiolipin Biosynthesis CL(a-13:0/i-21:0/a-17:0/i-15:0) (SMP0048218, PW049124)

Organism: Homo sapiens
Category: Disease

## Description
Cardiolipin (CL) is an important component of the inner mitochondrial membrane where it constitutes about 20% of the total lipid composition. It is essential for the optimal function of numerous enzymes that are involved in mitochondrial energy metabolism. (Wikipedia) Cardiolipin biosynthesis occurs mainly in the mitochondria, but there also exists an alternative synthesis route for CDP-diacylglycerol that takes place in the endoplasmic reticulum. This second route may supplement this pathway. All membrane-localized enzymes are coloured dark green in the image. First, dihydroxyacetone phosphate (or glycerone phosphate) from glycolysis is used by the cytosolic enzyme glycerol-3-phosphate dehydrogenase [NAD(+)] to synthesize sn-glycerol 3-phosphate. Second, the mitochondrial outer membrane enzyme glycerol-3-phosphate acyltransferase esterifies an acyl-group to the sn-1 position of sn-glycerol 3-phosphate to form 1-acyl-sn-glycerol 3-phosphate (lysophosphatidic acid or LPA). Third, the enzyme 1-acyl-sn-glycerol-3-phosphate acyltransferase converts LPA into phosphatidic acid (PA or 1,2-diacyl-sn-glycerol 3-phosphate) by esterifying an acyl-group to the sn-2 position of the glycerol backbone. PA is then transferred to the inner mitochondrial membrane to continue cardiolipin synthesis. Fourth, magnesium-dependent phosphatidate cytidylyltransferase catalyzes the conversion of PA into CDP-diacylglycerol. Fifth, CDP-diacylglycerol--glycerol-3-phosphate 3-phosphatidyltransferase synthesizes phosphatidylglycerophosphate (PGP). Sixth, phosphatidylglycerophosphatase and protein-tyrosine phosphatase dephosphorylates PGP to form phosphatidylglycerol (PG). Last, cardiolipin synthase catalyzes the synthesis of cardiolipin by transferring a phosphatidyl group from a second CDP-diacylglycerol to PG. It requires a divalent metal cation cofactor. Newly synthesized cardiolipins undergo remodeling, a process carried out by the enzyme tafazzin. A mutated tafazzin gene disrupts this post-synthetic remodeling and causes Barth syndrome (BTHS), an X-linked human disease (PMID: 16973164). BTHS patients seem to lack acyl specificity and consequently, many potential cardiolipin species can exist (PMID: 16226238).

## Proteins
Phosphatidate cytidylyltransferase 2 (CDS2, O95674); Cardiolipin synthase (CRLS1, Q9UJA2); CDP-diacylglycerol--glycerol-3-phosphate 3-phosphatidyltransferase, mitochondrial (PGS1, Q32NB8); Glycerol-3-phosphate acyltransferase 1, mitochondrial (GPAM, Q9HCL2); Glycerol-3-phosphate dehydrogenase [NAD(+)], cytoplasmic (GPD1, P21695); Phosphatidylglycerophosphatase and protein-tyrosine phosphatase 1 (PTPMT1, Q8WUK0); 1-acyl-sn-glycerol-3-phosphate acyltransferase epsilon (AGPAT5, Q9NUQ2)

## Metabolites
Anteisotridecanoyl-CoA; CDP-DG(a-13:0/i-21:0); CDP-DG(a-17:0/i-15:0); CL(a-13:0/i-21:0/a-17:0/i-15:0); Coenzyme A; Cytidine monophosphate; Cytidine triphosphate; Dihydroxyacetone phosphate; Glycerol 3-phosphate; Hydrogen Ion; Isoheneicosanoyl-CoA; LPA(a-13:0/0:0); NAD; NADH; PA(a-13:0/i-21:0); PG(a-13:0/i-21:0); PGP(a-13:0/i-21:0); Phosphate; Pyrophosphate; Water

## Reactions
1. NADH + Dihydroxyacetone phosphate + Hydrogen Ion => NAD + Glycerol 3-phosphate; enzyme: Glycerol-3-phosphate dehydrogenase [NAD(+)], cytoplasmic (GPD1)
2. Anteisotridecanoyl-CoA + Glycerol 3-phosphate => Coenzyme A + LPA(a-13:0/0:0); enzyme: Glycerol-3-phosphate acyltransferase 1, mitochondrial (GPAM)
3. Isoheneicosanoyl-CoA + LPA(a-13:0/0:0) => Coenzyme A + PA(a-13:0/i-21:0); enzyme: 1-acyl-sn-glycerol-3-phosphate acyltransferase epsilon (AGPAT5)
4. Cytidine triphosphate + PA(a-13:0/i-21:0) => CDP-DG(a-13:0/i-21:0) + Pyrophosphate; enzyme: Phosphatidate cytidylyltransferase 2 (CDS2); EC 2.7.7.41
5. CDP-DG(a-13:0/i-21:0) + Glycerol 3-phosphate => Cytidine monophosphate + PGP(a-13:0/i-21:0); enzyme: CDP-diacylglycerol--glycerol-3-phosphate 3-phosphatidyltransferase, mitochondrial (PGS1); EC 2.7.8.5
6. PGP(a-13:0/i-21:0) + Water => PG(a-13:0/i-21:0) + Phosphate; enzyme: Phosphatidylglycerophosphatase and protein-tyrosine phosphatase 1 (PTPMT1)
7. CDP-DG(a-17:0/i-15:0) + PG(a-13:0/i-21:0) => Cytidine monophosphate + CL(a-13:0/i-21:0/a-17:0/i-15:0); enzyme: Cardiolipin synthase (CRLS1)

## Linked pathways
Glycolysis via Dihydroxyacetone phosphate

## References
PMID 16678169, PMID 21173190, PMID 22409430, PMID 18238778, PMID 16460752, PMID 24549054, PMID 7772607, PMID 14702039, PMID 17974005